AGORA2 Streptococcus agalactiae GB00012: Squalene and cholesterol synthesis
Organism: Streptococcus agalactiae GB00012
7 reactions and 14 genes.

reaction | equation | compartment | EC | gene rule | PMID
FDPDPL: (2E,6E)-farnesyl-diphosphate diphosphate-lyase(alpha-farnesene-forming) | Farnesyl diphosphate ⇌ alpha-Farnesene + Diphosphate | cytosol | - | WP_001269902.1 or SAG0302_RS113290 | -
HMGCOARxi: Hydroxymethylglutaryl CoA reductase (ir) | 2 H+ + Hydroxymethylglutaryl-CoA + 2 NADH → CoA + (R)-mevalonate + 2 NAD+ | cytosol | 1.1.1.88 | SAG0302_RS112980 | -
MEVK1c: Mevalonate Kinase (ATP) Cytosol | ATP + (R)-mevalonate → (R)-5-phosphonatomevalonate(3-) + ADP + H+ | cytosol | - | (WP_000659719.1 or SAG0302_RS113025) or (SAG0302_RS114700 or scrK) | -
PMEVKc: Phosphomevalonate Kinase, Cytosol | (R)-5-phosphonatomevalonate(3-) + ATP → (R)-5-Diphosphomevalonate + ADP | cytosol | - | WP_000241520.1 or SAG0302_RS113015 | -
DPMVDc: Diphosphomevalonate Decarboxylase, Cytosol | (R)-5-Diphosphomevalonate + ATP → ADP + CO2 + Isopentenyl diphosphate + phosphate | cytosol | - | WP_000348826.1 or SAG0302_RS113020 | -
IPDDI: Isopentenyl-Diphosphate D-Isomerase | Isopentenyl diphosphate ⇌ Dimethylallyl diphosphate | cytosol | 5.3.3.2 | SAG0302_RS113010 | -
HMGCOAS: Hydroxymethylglutaryl CoA synthase | CoA + H+ + Hydroxymethylglutaryl-CoA ⇌ Acetoacetyl-CoA + Acetyl-CoA + H2O | cytosol | 2.3.3.10 | WP_001244949.1 or SAG0302_RS112975 | -

Genes: WP_000348826.1, SAG0302_RS113020, WP_001269902.1, SAG0302_RS113290, SAG0302_RS112980, WP_001244949.1, SAG0302_RS112975, SAG0302_RS113010, WP_000659719.1, SAG0302_RS113025, SAG0302_RS114700, scrK, WP_000241520.1, SAG0302_RS113015